One subsystem of SRR9206497.asm1 (Gibbons-Lab/2021_microbiome_course_data), a genome-scale metabolic model of an organism or community that the file does not name: 5 reactions and 5 genes.
The model file names no subsystems; reactions are grouped by the subsystem or pathway that their identifiers have in BiGG, VMH, KEGG or MetaCyc, so a group may be only a fragment of its pathway.

- 2,3-Dihydrodipicolinate + H+ + NADH → NAD+ + 2,3,4,5-Tetrahydrodipicolinate in the cytosol. Dihydrodipicolinate reductase (NADH) reversible (EC 1.3.1.26), encoded by k141_21_5. MetaNetX MNXR134417.
- Acetyl-CoA + H2O + 2,3,4,5-Tetrahydrodipicolinate ⇌ CoA + N-Acetyl-L-2-amino-6-oxopimelate in the cytosol. L-2,3,4,5-tetrahydrodipicolinate N2-acetyltransferase (EC 2.3.1.-, 2.3.1.89), encoded by k141_67_4 or k141_91_89. Rhea 13085, 13086; KEGG R04364; MetaNetX MNXR95864.
- L-Glutamate + N-Acetyl-L-2-amino-6-oxopimelate ⇌ 2-Oxoglutarate + N6-Acetyl-LL-2,6-diaminoheptanedioate in the cytosol. E N-acetyl-L,L-diaminopimelate aminotransferase (EC 2.6.1.-), encoded by k141_99_16. Rhea 25315, 25316; KEGG R04467; MetaNetX MNXR95434.
- Acetyl-CoA + 2-Oxoglutarate + H2O + 2 H+ ⇌ CoA + 2 Hydroxybutane 1 2 4 tricarboxylate C7H7O7 in the cytosol. AACT, encoded by k141_10_2.
- Homoisocitrate C7H7O7 + NAD+ ⇌ 2 Oxoadipate + CO2 + 3 H+ + NADH in the cytosol. HICITD, encoded by k141_10_2.

Subsystem: Lysine biosynthesis